AGORA 1.03 Actinomyces odontolyticus ATCC 17982: Starch and sucrose metabolism
Organism: Actinomyces odontolyticus ATCC 17982
18 reactions and 7 genes.

1. 1,4-beta-D-Glucan glucohydrolase (BGLA), EC 3.2.1.21, 3.2.1.74
   cellobiose + Water -> 2 D-glucose  (cytosol)
   Genes: 411466.7.peg.1580 or 411466.7.peg.317

2. beta-glucosidase (methyl-alpha-D-glucoside) (MADGBG)
   Water + alpha-Methyl-D-glucoside <-> D-glucose + methanol  (cytosol)
   Genes: 411466.7.peg.1580 or 411466.7.peg.317

3. beta-glucosidase (MBDGBG)
   Water + beta-Methylglucoside <-> D-glucose + methanol  (cytosol)
   Genes: 411466.7.peg.1580 or 411466.7.peg.317

4. 1,4-beta-D-Glucan glucohydrolase, reversible (BGLAr)
   cellobiose + Water <-> 2 beta D-glucose  (cytosol)
   Genes: 411466.7.peg.1580 or 411466.7.peg.317

5. Maltodextrin glucosidase (dextrin) (DEXTRINASE)
   Dextrin + 5 Water -> 6 D-glucose  (cytosol)
   Genes: 411466.7.peg.1002

6. beta-fructofuranosidase (FFSD), EC 3.2.1.26
   Water + Sucrose 6-phosphate -> D-Fructose + D-Glucose 6-phosphate  (cytosol)
   Genes: 411466.7.peg.2012

7. Glycogen phosphorylase (GLCP3)
   Glycogen + proton + hydrogenphosphate <-> D-Glucose 1-phosphate + glycogen(n-1)  (cytosol)
   Genes: 411466.7.peg.1912

8. Isomaltose 6-alpha-D-glucanohydrolase (ISOMALT)
   Water + Isomaltose, Brachiose -> 2 D-glucose  (cytosol)
   Genes: 411466.7.peg.1002

9. Amylomaltase (maltotriose) (AMALT1), EC 2.4.1.25
   Maltose + maltotriose -> D-glucose + Maltotetraose  (cytosol)
   Genes: 411466.7.peg.1585

10. Amylomaltase (maltotetraose) (AMALT2), EC 2.4.1.25
   Maltose + Maltotetraose -> D-glucose + maltopentaose  (cytosol)
   Genes: 411466.7.peg.1585

11. Amylomaltase (maltopentaose) (AMALT3), EC 2.4.1.25
   Maltose + maltopentaose -> D-glucose + Maltohexaose  (cytosol)
   Genes: 411466.7.peg.1585

12. Amylomaltase (maltohexaose) (AMALT4), EC 2.4.1.25
   Maltose + Maltohexaose -> D-glucose + maltoheptaose  (cytosol)
   Genes: 411466.7.peg.1585

13. Maltodextrin glucosidase (maltoheptaose) (MLTG5), EC 3.2.1.20
   Water + maltoheptaose -> D-glucose + Maltohexaose  (cytosol)
   Genes: 411466.7.peg.1002

14. Maltodextrin glucosidase (maltohexaose) (MLTG4), EC 3.2.1.20
   Water + Maltohexaose -> D-glucose + maltopentaose  (cytosol)
   Genes: 411466.7.peg.1002

15. Maltodextrin glucosidase (maltopentaose) (MLTG3), EC 3.2.1.20, 3.2.1.74
   Water + maltopentaose -> D-glucose + Maltotetraose  (cytosol)
   Genes: 411466.7.peg.1002

16. Maltodextrin glucosidase (maltotetraose) (MLTG2)
   Water + Maltotetraose -> D-glucose + maltotriose  (cytosol)
   Genes: 411466.7.peg.1002

17. Maltodextrin Glucosidase (Maltotriose) (MLTG1), EC 3.2.1.20
   Water + maltotriose -> D-glucose + Maltose  (cytosol)
   Genes: 411466.7.peg.1002

18. Alpha-Glucosidase (MALT), EC 3.2.1.20
   Water + Maltose -> 2 D-glucose  (cytosol)
   Genes: 411466.7.peg.1002 or 411466.7.peg.1304

Genes: 411466.7.peg.1585, 411466.7.peg.1580, 411466.7.peg.317, 411466.7.peg.1002, 411466.7.peg.2012, 411466.7.peg.1912, 411466.7.peg.1304